Lactobacillus equicursoris DSM 19284 = JCM 14600 = CIP 110162 (Tjmoutinho/Lactobacillus): Thiamine metabolism
Organism: Lactobacillus equicursoris DSM 19284 = JCM 14600 = CIP 110162
4 reactions and 4 genes.
The model file names no subsystems; reactions are grouped by the subsystem or pathway that their identifiers have in BiGG, VMH, KEGG or MetaCyc, so a group may be only a fragment of its pathway.

reaction | equation | compartment | EC | gene rule | PMID
ATP:thiamine diphosphotransferase | ATP + Thiamin ⇌ AMP + TPP + H+ | cytosol | 2.7.6.2 | 1293597_._4_._peg_._688 | -
ATP:thiamin-phosphate phosphotransferase | ATP + H+ + Thiamine phosphate ⇌ ADP + TPP | cytosol | 2.7.4.16 | 1293597_._4_._peg_._1323 | -
Thiamin hydrolase | H2O + Thiamin → H+ + Toxopyrimidine + 4-Methyl-5--2-hydroxyethyl-thiazole | cytosol | 3.5.99.2 | 1293597_._4_._peg_._388 | -
1-Deoxy-D-xylulose-5-phosphate pyruvate-lyase (carboxylating) | Pyruvate + H+ + Glyceraldehyde3-phosphate → CO2 + 1-deoxy-D-xylulose5-phosphate | cytosol | 2.2.1.7 | 1293597_._4_._peg_._420 | -